SRR22360816_bin.25 (ParkinsonLab/Chicken_microbiome): ethylene glycol biosynthesis (engineered)
Organism: an organism or community that the file does not name
4 reactions and 1 gene.

- NADP + Ethanol <-> H+ + NADPH + Acetaldehyde in the cytosol. Ethanol:NADP+ oxidoreductase (EC 1.1.1.2), encoded by k141_96311_1822_689. KEGG R00746; MetaNetX MNXR95726.
- NADP + Glycerol <-> H+ + NADPH + D-Glyceraldehyde in the cytosol. Glycerol:NADP+ oxidoreductase (EC 1.1.1.2), no gene assigned. KEGG R01041; MetaNetX MNXR95711.
- NADP + Tryptophol <-> H+ + NADPH + Indoleacetaldehyde in the cytosol. indole-3-ethanol:NADP+ oxidoreductase (EC 1.1.1.2), encoded by k141_96311_1822_689. KEGG R02680; MetaNetX MNXR107662.
- NADP + 6-Hydroxyhexanoate <-> H+ + NADPH + 6-Oxohexanoate in the cytosol. 6-Hydroxyhexanoate:NADP+ oxidoreductase (EC 1.1.1.2), encoded by k141_96311_1822_689. KEGG R05231; MetaNetX MNXR109407.